L-tyrosine degradation III in an organism or community that the file does not name
Subsystem of filtered-Reactions.tbl (DriesClose/Validation-PaRMMoSaHN), a genome-scale metabolic model of an organism or community that the file does not name. It holds 19 reactions and 6 genes.

1. L-Tryptophan:2-oxoglutarate aminotransferase (rxn00483_c0), EC 2.6.1.1, 2.6.1.57, 2.6.1.27
   2-Oxoglutarate + L-Tryptophan ⇌ L-Glutamate + Indolepyruvate  (cytosol)
   Genes: NOEMGP_12130 or NOEMGP_22015
   KEGG R00684; MetaNetX MNXR104947

2. 5-Hydroxy-L-tryptophan:2-oxoglutarate aminotransferase (rxn01947_c0), EC 2.6.1.1, 2.6.1.57, 2.6.1.27
   2-Oxoglutarate + 5-Hydroxy-L-tryptophan ⇌ L-Glutamate + 5-Hydroxyindolepyruvate  (cytosol)
   Genes: NOEMGP_12130 or NOEMGP_22015
   MetaNetX MNXR107675

3. Ethanol:NAD+ oxidoreductase (rxn00543_c0), EC 1.1.1.1
   NAD + Ethanol ⇌ H+ + NADH + Acetaldehyde  (cytosol)
   Genes: NOEMGP_11310 or NOEMGP_12045
   KEGG R00754; MetaNetX MNXR95725

4. Glycerol:NAD+ oxidoreductase (rxn00763_c0), EC 1.1.1.1
   NAD + Glycerol ⇌ H+ + NADH + D-Glyceraldehyde  (cytosol)
   Genes: NOEMGP_11310 or NOEMGP_12045
   KEGG R01036; MetaNetX MNXR95709

5. Retinol:NAD+ oxidoreductase (rxn01530_c0), EC 1.1.1.1
   NAD + Retinol ⇌ H+ + NADH + Retinal  (cytosol)
   Genes: NOEMGP_11310 or NOEMGP_12045
   KEGG R02124; MetaNetX MNXR103439

6. Propane-1,3-diol:NAD+ 1-oxidoreductase (rxn01710_c0), EC 1.1.1.1
   H+ + NADH + Propanal ⇌ NAD + Optal  (cytosol)
   Genes: NOEMGP_07960 or NOEMGP_11310 or NOEMGP_12045 or NOEMGP_14250
   KEGG R02377; MetaNetX MNXR95727

7. Phenylethylalcohol:NAD+ oxidoreductase (rxn01902_c0), EC 1.1.1.1
   NAD + 2-phenylethanol ⇌ H+ + NADH + alpha-Tolualdehyde  (cytosol)
   Genes: NOEMGP_11310 or NOEMGP_12045
   KEGG R02611; MetaNetX MNXR95722

8. 4-Hydroxyphenylethanol:NAD+ oxidoreductase (rxn02996_c0), EC 1.1.1.1
   NAD + Tyrosol ⇌ H+ + NADH + 4-Hydroxyphenylacetaldehyde  (cytosol)
   Genes: NOEMGP_11310 or NOEMGP_12045
   KEGG R04304; MetaNetX MNXR108795

9. rxn03282 (rxn03282_c0), EC 1.1.1.1
   NAD + 5beta-Cholestane-3alpha,7alpha,26-triol ⇌ H+ + NADH + 3alpha,7alpha-Dihydroxy-5beta-cholestan-26-al  (cytosol)
   Genes: NOEMGP_11310 or NOEMGP_12045
   KEGG R04805; MetaNetX MNXR109129

10. 3,4-Dihydroxyphenylethyleneglycol:NAD+ oxidoreductase (rxn03333_c0), EC 1.1.1.1
   NAD + 3,4-Dihydroxyphenylethyleneglycol ⇌ H+ + NADH + 3,4-Dihydroxymandelaldehyde  (cytosol)
   Genes: NOEMGP_11310 or NOEMGP_12045
   KEGG R04880; MetaNetX MNXR94833

11. 3-Methylbutanol:NAD(P) oxidoreductase (rxn03955_c0), EC 1.1.1.1
   NAD + Isoamyl alcohol ⇌ H+ + NADH + 3-Methylbutanal  (cytosol)
   Genes: NOEMGP_11310 or NOEMGP_12045
   MetaNetX MNXR95720

12. 1-hydroxymethylnaphthalene:NAD+ oxidoreductase (rxn04726_c0), EC 1.1.1.1
   NAD + 1-Naphthalenemethanol ⇌ H+ + NADH + 1-Naphthaldehyde  (cytosol)
   Genes: NOEMGP_11310 or NOEMGP_12045
   KEGG R06917; MetaNetX MNXR110642

13. (2-naphthyl)methanol:NAD+ oxidoreductase (rxn04736_c0), EC 1.1.1.1
   NAD + (2-Naphthyl)methanol ⇌ H+ + NADH + 2-Naphthaldehyde  (cytosol)
   Genes: NOEMGP_11310 or NOEMGP_12045
   KEGG R06927; MetaNetX MNXR110652

14. Trichloroethanol:NAD+ oxidoreductase (rxn04908_c0), EC 1.1.1.1
   H+ + NADH + Chloral hydrate → H2O + NAD + Trichloroethanol  (cytosol)
   Genes: NOEMGP_11310 or NOEMGP_12045
   KEGG R07105; MetaNetX MNXR110813

15. alcophosphamide:NAD+ oxidoreductase (rxn11809_c0), EC 1.1.1.1
   H+ + NADH + Aldophosphamide ⇌ NAD + Alcophosphamide  (cytosol)
   Genes: NOEMGP_11310 or NOEMGP_12045
   KEGG R08281; MetaNetX MNXR111836

16. 2-phenyl-1,3-propanediol monocarbamate:NAD+ oxidoreductase (rxn11834_c0), EC 1.1.1.1
   NAD + 2-Phenyl-1,3-propanediol monocarbamate ⇌ H+ + NADH + 3-Carbamoyl-2-phenylpropionaldehyde  (cytosol)
   Genes: NOEMGP_11310 or NOEMGP_12045
   KEGG R08306; MetaNetX MNXR111858

17. 4-hydroxy-5-phenyltetrahydro-1,3-oxazin-2-one:NAD+ oxidoreductase (rxn11838_c0), EC 1.1.1.1
   NAD + 4-Hydroxy-5-phenyltetrahydro-1,3-oxazin-2-one ⇌ H+ + NADH + 5-Phenyl-1,3-oxazinane-2,4-dione  (cytosol)
   Genes: NOEMGP_11310 or NOEMGP_12045
   KEGG R08310; MetaNetX MNXR111862

18. trans-3-Chloro-2-propene-1-ol:NAD+ oxidoreductase (rxn14054_c0), EC 1.1.1.1
   NAD + trans-3-Chloro-2-propene-1-ol ⇌ H+ + NADH + 3-Chloroallyl aldehyde  (cytosol)
   Genes: NOEMGP_11310 or NOEMGP_12045
   KEGG R05233; MetaNetX MNXR109409

19. cis-3-Chloro-2-propene-1-ol:NAD+ oxidoreductase (rxn14089_c0), EC 1.1.1.1
   NAD + cis-3-Chloro-2-propene-1-ol ⇌ H+ + NADH + cis-3-Chloroallyl aldehyde  (cytosol)
   Genes: NOEMGP_11310 or NOEMGP_12045
   KEGG R05234; MetaNetX MNXR109410

Genes: NOEMGP_12130, NOEMGP_22015, NOEMGP_11310, NOEMGP_12045, NOEMGP_07960, NOEMGP_14250